Sulfur metabolism in Staphylococcus aureus (strain TW20 / 0582)
Subsystem of Path2Models BMID000000142625, a genome-scale metabolic model of Staphylococcus aureus (strain TW20 / 0582). It holds 5 reactions and 5 genes.
The model assigns no subsystems; reactions are grouped by the KEGG pathway of their KEGG reaction, so a group may be only a fragment of its pathway. Arrows are two-way because the pipeline did not curate directions.

- acetate + L-cysteine zwitterion ⇌ O-acetyl-L-serine zwitterion + hydrogen sulfide in the intracellular. O3-acetyl-L-serine:hydrogen-sulfide 2-amino-2-carboxyethyltransferase (EC 2.5.1.47, 2.5.1.49, 2.5.1.65, 4.2.99.8), encoded by SATW20_01280 or SATW20_05280 or SATW20_05810.
- CoA + O-acetyl-L-serine zwitterion ⇌ acetyl-CoA(4-) + L-serine in the intracellular. acetyl-CoA:L-serine O-acetyltransferase (EC 2.3.1.30), encoded by SATW20_05980.
- 3 H2O + 3 NADP(+) + hydrogen sulfide ⇌ 3 H(+) + 3 NADPH + HSO(3)(-) in the intracellular. hydrogen-sulfide:NADP+ oxidoreductase (EC 1.8.1.2, 1.8.2.2), encoded by SATW20_27580.
- 8 H(+) + 3 reduced ferredoxin + HSO(3)(-) ⇌ 3 oxidized ferredoxin + 3 H2O + hydrogen sulfide in the intracellular. Hydrogen-sulfide:ferredoxin oxidoreductase (EC 1.8.7.1), encoded by SATW20_27580.
- 3 H2O + hydrogen sulfide + an oxidized electron acceptor ⇌ 6 H(+) + AH2 + HSO(3)(-) in the intracellular. hydrogen-sulfide:acceptor oxidoreductase (EC 1.8.99.1), encoded by SATW20_27580.

Genes: SATW20_01280, SATW20_05280, SATW20_05810, SATW20_05980, SATW20_27580